One subsystem of AGORA2 Escherichia coli KTE190, a genome-scale metabolic model of Escherichia coli KTE190, version 2.01: 8 reactions and 19 genes.

1. Aminobutyraldehyde Dehydrogenase, EC 1.2.1.-, 1.2.1.19, 1.2.1.3
   4-Aminobutanal + Water + Nicotinamide adenine dinucleotide -> 4-Aminobutanoate + 2 proton + Nicotinamide adenine dinucleotide - reduced  (cytosol)
   Genes: (WP_000153502.1 or WP_000115926.1 or WP_001065562.1 or WP_001075682.1 or WP_001309845.1) or A13Q_RS14170 or (WP_000799946.1 or WP_001289182.1 or A13Q_RS03955) or A13Q_RS14295
   Rhea 19108; KEGG R02549; MetaNetX MNXR95191

2. 4-Aminobutyraldehyde:nad[c]+ oxidoreductase, EC 1.2.1.3
   4-Aminobutanal + Water + Nicotinamide adenine dinucleotide phosphate <-> 4-Aminobutanoate + 2 proton + Nicotinamide adenine dinucleotide phosphate - reduced  (cytosol)
   Genes: WP_001309845.1 or WP_001075682.1 or WP_001065562.1 or WP_000115926.1 or WP_000153502.1
   MetaNetX MNXR14923

3. Aspartate 1-Decarboxylase, EC 4.1.1.11, 4.1.1.15
   L-aspartate + proton -> beta-alanine + Carbon dioxide  (cytosol)
   Genes: 1181736.3.576.peg
   Rhea 19500; KEGG R00489; MetaNetX MNXR96077

4. beta-Alanyl-N(pai)-methyl-L-histidine hydrolase
   Anserine + Water <-> 3-Methylhistidine + beta-alanine  (cytosol)
   Genes: WP_000444561.1

5. N-(D-1-carboxyethyl)-beta-alanine:NAD+ oxidoreductase(beta-alanine-forming)
   beta-Alanopine + Water + Nicotinamide adenine dinucleotide <-> beta-alanine + proton + Nicotinamide adenine dinucleotide - reduced + Pyruvate  (cytosol)
   Genes: A13Q_RS0123525 or WP_000624375.1

6. N-Acetyl-beta-alanine amidohydrolase
   Water + N-Acetyl-beta-alanine <-> Acetate + beta-alanine  (cytosol)
   Genes: WP_001309781.1 or WP_000271154.1 or A13Q_RS17830

7. beta-Alanyl-CoA cmmonia-lyase
   beta-Alanyl-CoA <-> proton + Ammonium + acryloyl-CoA(4-)  (cytosol)
   Genes: A13Q_RS01105 or WP_001230087.1

8. Beta-Aminopropion Aldehyde:NAD+ Oxidoreductase
   beta-Aminopropion aldehyde + Water + Nicotinamide adenine dinucleotide -> beta-alanine + 2 proton + Nicotinamide adenine dinucleotide - reduced  (cytosol)
   Genes: (WP_000115926.1 or WP_000153502.1 or WP_001309845.1 or WP_001075682.1 or WP_001065562.1) or A13Q_RS14295
   MetaNetX MNXR95891

Subsystem: Beta-alanine metabolism